One subsystem of blankName (saracardoso/Metabolic_Models), a genome-scale metabolic model of Homo sapiens: 63 reactions and 99 genes.

- NADP+ + retinol => H+ + NADPH + retinal in the endoplasmic reticulum. MAR06632 (EC 1.1.1.300), encoded by RDH11 or DHRS9 or RDH8 or RDH10 or RDH12 or DHRS3. KEGG R08379; MetaNetX MNXR103440. Closed in the default model.
- H2O + NAD+ + retinal => 2 H+ + NADH + retinoate in the endoplasmic reticulum. MAR06647 (EC 1.2.1.36), encoded by ALDH1A2 or ALDH1A1. Rhea 16178, 16177; KEGG R02123; MetaNetX MNXR103412.
- H+ + NADPH + O2 + retinoate => 18-hydroxy-all-trans-retinoate + H2O + NADP+ in the endoplasmic reticulum. MAR06658 (EC 1.14.14.1), encoded by CYP3A43 or CYP2D6 or CYP3A5 or CYP2C18 or CYP2E1 or CYP2J2 or CYP19A1 or CYP1B1 or CYP2C9 or CYP2C8 or CYP1A1 or CYP1A2 or CYP4B1 or CYP2U1 or CYP3A4 or CYP3A7 or CYP2C19 or CYP2S1 or CYP4F11 or CYP4Z1 or CYP4F12 or CYP4X1 or CYP4F8 or CYP2B6 or CYP2F1 or CYP2A13 or CYP2A7 or CYP2A6. PMID 12091498, 10823918. KEGG R08390; MetaNetX MNXR103585.
- H+ + NADPH + O2 + retinoate => 4-hydroxy-all-trans-retinoate + H2O + NADP+ in the endoplasmic reticulum. MAR06701 (EC 1.14.-.-), encoded by CYP26A1. KEGG R08392.
- 4-hydroxy-all-trans-retinoate + H+ + NADPH + O2 => 4-oxo-all-trans-retinoate + 2 H2O + NADP+ in the endoplasmic reticulum. MAR06703 (EC 1.14.-.-), encoded by CYP26B1.
- retinoate + UDP-glucuronate => retinoyl-glucuronide + UDP in the endoplasmic reticulum. MAR08713 (EC 2.4.1.17), encoded by UGT1A1 or UGT1A8 or UGT1A10. KEGG R02902; MetaNetX MNXR105100.
- H+ + NADPH + O2 + retinal => 4-OH-retinal + H2O + NADP+ in the endoplasmic reticulum. MAR06649 (EC 1.14.14.1), encoded by CYP1A2. PMID 9647871. MetaNetX MNXR103570.
- retinal => 9-cis-retinal in the endoplasmic reticulum. MAR06650, encoded by RBP2 or RBP1. PMID 9647871. MetaNetX MNXR103423.
- 9-cis-retinal + H2O + NAD+ <=> 9-cis-retinoate + 2 H+ + NADH in the endoplasmic reticulum. MAR06652 (EC 1.2.1.36), encoded by ALDH1A2 or ALDH1A1. PMID 11007799, 11279029, 10559215. Rhea 42087, 42084; MetaNetX MNXR103565.
- 9-cis-retinoate => retinoate in the endoplasmic reticulum. MAR06660, no gene assigned. PMID 9647871. MetaNetX MNXR103714. Closed in the default model.
- 9-cis-retinoate + NADPH + O2 => 4-oxo-9-cis-retinoate + H+ + H2O + NADP+ in the endoplasmic reticulum. MAR06665 (EC 1.14.-.-), encoded by CYP26B1. PMID 12091498, 10823918. MetaNetX MNXR103583.
- 4-oxo-9-cis-retinoate + UDP-glucuronate => 4-oxo-9-cis-retinoyl-beta-glucuronide + UDP in the endoplasmic reticulum. MAR06669 (EC 2.4.1.17), encoded by UGT2B10 or UGT2A3 or UGT2B28 or UGT3A1 or UGT2B4 or UGT1A6 or UGT3A2 or UGT2B7 or UGT2A1 or UGT2B15 or UGT2B17 or UGT2B11 or UGT1A5 or UGT1A9 or UGT1A1 or UGT1A8 or UGT1A10 or UGT1A3 or UGT1A7 or UGT1A4. PMID 8295481. MetaNetX MNXR103628.
- 9-cis-retinal + H+ + NADPH + O2 => 4-OH-9-cis-retinal + H2O + NADP+ in the endoplasmic reticulum. MAR06654 (EC 1.14.14.1), encoded by CYP1A2. PMID 9647871. MetaNetX MNXR103568.
- 4-OH-9-cis-retinal + H+ + NADPH + O2 => 4-oxo-9-cis-retinal + 2 H2O + NADP+ in the endoplasmic reticulum. MAR06656 (EC 1.14.14.1), encoded by CYP1A2.
- 13-cis-retinal <=> retinal in the endoplasmic reticulum. MAR06673, no gene assigned. PMID 9647871. MetaNetX MNXR103713.
- NAD+ + retinol => H+ + NADH + retinal in the endoplasmic reticulum. MAR06633 (EC 1.1.1.1, 1.1.1.105), encoded by HSD17B6 or RDH5 or ADHFE1 or SDR16C5 or ADH6 or ADH1A or ADH7 or ADH1B or ADH5 or ADH4 or ADH1C. KEGG R02124; MetaNetX MNXR103439.
- H2O + retinyl-ester => H+ + retinol + fatty acid pool in the cytosol. MAR06636 (EC 3.1.1.1, 3.1.1.3), encoded by PNPLA4 or LIPE or PNPLA3 or LIPG or AADAC or DAGLA or RBP4 or CES5A or DAGLB or LIPC or CEL or CES3 or CES2 or PNLIP or PNPLA2 or LIPF or PNLIPRP1 or CES1 or PNLIPRP3 or PNLIPRP2. Closed in the default model.
- NADP+ + retinol => H+ + NADPH + retinal in the cytosol. MAR06630 (EC 1.1.1.300), encoded by RDH11 or DHRS9 or RDH8 or RDH10 or RDH12 or DHRS3. KEGG R08379; MetaNetX MNXR103440. Closed in the default model.
- H2O + NAD+ + retinal => 2 H+ + NADH + retinoate in the cytosol. MAR06646 (EC 1.2.1.36), encoded by ALDH1A2 or ALDH1A1. Rhea 16178, 16177; KEGG R02123; MetaNetX MNXR103412. Closed in the default model.
- H+ + NADPH + O2 + retinoate => 18-hydroxy-all-trans-retinoate + H2O + NADP+ in the cytosol. MAR06657 (EC 1.14.14.1), encoded by CYP3A43 or CYP2D6 or CYP3A5 or CYP2C18 or CYP2E1 or CYP2J2 or CYP19A1 or CYP1B1 or CYP2C9 or CYP2C8 or CYP1A1 or CYP1A2 or CYP4B1 or CYP2U1 or CYP3A4 or CYP3A7 or CYP2C19 or CYP2S1 or CYP4F11 or CYP4Z1 or CYP4F12 or CYP4X1 or CYP4F8 or CYP2B6 or CYP2F1 or CYP2A13 or CYP2A7 or CYP2A6. PMID 12091498, 10823918. KEGG R08390; MetaNetX MNXR103585.
- 13-cis-retinoate <=> retinoate in the cytosol. MAR06661, encoded by GSTM1. PMID 9647871.
- H+ + NADPH + O2 + retinoate => 4-hydroxy-all-trans-retinoate + H2O + NADP+ in the cytosol. MAR06700 (EC 1.14.-.-), encoded by CYP26A1. KEGG R08392.
- 4-hydroxy-all-trans-retinoate + H+ + NADPH + O2 => 4-oxo-all-trans-retinoate + 2 H2O + NADP+ in the cytosol. MAR06702 (EC 1.14.-.-), encoded by CYP26B1.
- 2 H+ + NADPH + retinoate => H2O + NADP+ + retinal in the cytosol. MAR08698, no gene assigned. MetaNetX MNXR103413. Closed in the default model.
- H+ + NADPH + O2 + retinal => 4-OH-retinal + H2O + NADP+ in the cytosol. MAR06648 (EC 1.14.14.1), encoded by CYP1A2. PMID 9647871. MetaNetX MNXR103569.
- retinal => 11-cis-retinal in the cytosol. MAR06651, encoded by RBP2 or RBP1. KEGG R02126; MetaNetX MNXR103422. Closed in the default model.
- 11-cis-retinal + H+ + NADH <=> 11-cis-retinol + NAD+ in the cytosol. MAR06638 (EC 1.1.1.105), encoded by HSD17B6 or RDH5 or RDH16 or RLBP1 or DHRS4 or SDR16C5 or DHRS4L2 or RBP3. Rhea 42063, 42060; KEGG R03048; MetaNetX MNXR107910.
- 11-cis-retinol <=> retinol in the cytosol. MAR08711, no gene assigned. KEGG R02369; MetaNetX MNXR104002.
- NAD+ + retinol => H+ + NADH + retinal in the cytosol. MAR06631 (EC 1.1.1.1, 1.1.1.105), encoded by HSD17B6 or RDH5 or ADHFE1 or SDR16C5 or ADH6 or ADH1A or ADH7 or ADH1B or ADH5 or ADH4 or ADH1C. KEGG R02124; MetaNetX MNXR103439. Closed in the default model.
- APE + H+ + H2O <=> PE-LD pool + retinal in the cytosol. MAR06690, no gene assigned.
- A2PE-H2 + H2O <=> APE + H+ + retinal in the cytosol. MAR06691, no gene assigned.
- NADPH + O2 + retinol => 4-oxoretinol + H+ + H2O + NADP+ in the cytosol. MAR06634 (EC 1.14.-.-), encoded by CYP26A1.
- H+ + NADPH + O2 + retinol => 4-hydroxyvitamin A1 + H2O + NADP+ in the cytosol. MAR06641 (EC 1.14.-.-), encoded by CYP26B1. PMID 9581846. MetaNetX MNXR103582.
- retinol => 9-cis-retinol in the cytosol. MAR06643, encoded by RBP2 or RBP1.
- retinol => 13-cis-retinol in the cytosol. MAR06645, encoded by RBP2 or RBP1.
- 13-cis-retinal + H+ + NADH <=> 13-cis-retinol + NAD+ in the cytosol. MAR08710 (EC 1.1.1.315), encoded by RDH5. Rhea 42059, 42056; MetaNetX MNXR103443.
- 11-cis-retinal + H+ + NADPH => 11-cis-retinol + NADP+ in the cytosol. MAR08709 (EC 1.1.1.105), encoded by HSD17B6 or RDH5 or RDH16 or RLBP1 or DHRS4 or SDR16C5 or DHRS4L2 or RBP3. Rhea 54915, 54912; KEGG R08380; MetaNetX MNXR96890. Closed in the default model.
- H+ + NADPH + O2 + retinoate => 4-hydroxyretinoic acid + H2O + NADP+ in the cytosol. MAR08700, encoded by CYP2J2 or CYP2C9 or CYP2C8. KEGG R08392; MetaNetX MNXR103421. Closed in the default model.
- H2O + retinyl-ester => 11-cis-retinol + H+ + fatty acid pool in the cytosol. MAR06637 (EC 3.1.1.64), encoded by RPE65. KEGG R08388; MetaNetX MNXR111933. Closed in the default model.
- H+ + NADPH + O2 + retinol => 4-hydroxyvitamin A1 + H2O + NADP+ in the endoplasmic reticulum. MAR06642 (EC 1.14.-.-), encoded by CYP26B1. PMID 9581846. MetaNetX MNXR103582.
- 9-cis-retinal + H+ + NADH => 9-cis-retinol + NAD+ in the cytosol. MAR06644 (EC 1.1.1.105), encoded by HSD17B6 or RDH5 or RDH16 or RLBP1 or DHRS4 or SDR16C5 or DHRS4L2 or RBP3. Rhea 42055, 42052; KEGG R08382. Closed in the default model.
- 9-cis-retinal + H+ + NADPH + O2 => 4-OH-9-cis-retinal + H2O + NADP+ in the cytosol. MAR06653 (EC 1.14.14.1), encoded by CYP1A2. PMID 9647871. MetaNetX MNXR103567. Closed in the default model.
- 4-OH-9-cis-retinal + H+ + NADPH + O2 => 4-oxo-9-cis-retinal + 2 H2O + NADP+ in the cytosol. MAR06655 (EC 1.14.14.1), encoded by CYP1A2.
- 9-cis-retinoate => retinoate in the cytosol. MAR06659, no gene assigned. PMID 9647871. MetaNetX MNXR103714. Closed in the default model.
- 9-cis-retinoate + NADPH + O2 => 4-oxo-9-cis-retinoate + H+ + H2O + NADP+ in the cytosol. MAR06664 (EC 1.14.-.-), encoded by CYP26B1. PMID 12091498, 10823918. MetaNetX MNXR103583.
- 4-oxo-9-cis-retinoate + UDP-glucuronate <=> 4-oxo-9-cis-retinoyl-beta-glucuronide + UDP in the cytosol. MAR06668 (EC 2.4.1.17), encoded by UGT2B10 or UGT2A3 or UGT2B28 or UGT3A1 or UGT2B4 or UGT1A6 or UGT3A2 or UGT2B7 or UGT2A1 or UGT2B15 or UGT2B17 or UGT2B11 or UGT1A5 or UGT1A9 or UGT1A1 or UGT1A8 or UGT1A10 or UGT1A3 or UGT1A7 or UGT1A4. PMID 8295481.
- 13-cis-retinal => retinal in the cytosol. MAR06672, no gene assigned. PMID 9647871. MetaNetX MNXR103713. Closed in the default model.
- 13-cis-retinal + H2O + NAD+ => 2 H+ + NADH + retinoate in the endoplasmic reticulum. MAR06674 (EC 1.2.1.36), encoded by ALDH1A2 or ALDH1A1. PMID 10559215. MetaNetX MNXR103783. Closed in the default model.
- 13-cis-retinal + H2O + NAD+ => 13-cis-retinoate + 2 H+ + NADH in the cytosol. MAR06675 (EC 1.2.1.36), encoded by ALDH1A2 or ALDH1A1. PMID 10559215, 11007799. MetaNetX MNXR103414. Closed in the default model.
- 13-cis-retinoate + UDP-glucuronate => 13-cis-retinoyl-glucuronide + UDP in the cytosol. MAR06679 (EC 2.4.1.17), encoded by UGT2B10 or UGT2A3 or UGT2B28 or UGT3A1 or UGT2B4 or UGT1A6 or UGT3A2 or UGT2B7 or UGT2A1 or UGT2B15 or UGT2B17 or UGT2B11 or UGT1A5 or UGT1A9 or UGT1A1 or UGT1A8 or UGT1A10 or UGT1A3 or UGT1A7 or UGT1A4. PMID 10702251.
- 13-cis-retinoate + H+ + NADPH + O2 => 5,8-epoxy-13-cis-retinoate + H2O + NADP+ in the cytosol. MAR06687 (EC 1.14.-.-), encoded by CYP26B1. PMID 11221542. MetaNetX MNXR103639.
- 13-cis-retinal + H2O + NAD+ => 13-cis-retinoate + 2 H+ + NADH in the endoplasmic reticulum. MAR06676 (EC 1.2.1.36), encoded by ALDH1A2 or ALDH1A1. PMID 10559215, 11007799. MetaNetX MNXR103414. Closed in the default model.
- 13-cis-retinoate => retinoate in the endoplasmic reticulum. MAR06662, no gene assigned. PMID 9647871. MetaNetX MNXR103424. Closed in the default model.
- 13-cis-retinoate + UDP-glucuronate => 13-cis-retinoyl-beta-D-glucuronide + UDP in the endoplasmic reticulum. MAR06680 (EC 2.4.1.17), encoded by UGT2B10 or UGT2A3 or UGT2B28 or UGT3A1 or UGT2B4 or UGT1A6 or UGT3A2 or UGT2B7 or UGT2A1 or UGT2B15 or UGT2B17 or UGT2B11 or UGT1A5 or UGT1A9 or UGT1A1 or UGT1A8 or UGT1A10 or UGT1A3 or UGT1A7 or UGT1A4. PMID 10702251.
- 13-cis-retinoate + H+ + NADPH + O2 => 4-oxo-13-cis-retinoate + H2O + NADP+ in the endoplasmic reticulum. MAR06682 (EC 1.14.-.-), encoded by CYP26B1. PMID 12091498, 10823918. MetaNetX MNXR103584.
- 13-cis-retinoate + UDP-glucuronate => 13-cis-retinoyl-glucuronide + UDP in the endoplasmic reticulum. MAR08717 (EC 2.4.1.17), encoded by UGT1A1 or UGT1A8 or UGT1A10. MetaNetX MNXR105101. Closed in the default model.
- 13-cis-retinal + H+ + NADPH + O2 => 4-OH-13-cis-retinal + H2O + NADP+ in the cytosol. MAR06677 (EC 1.14.-.-), encoded by CYP26A1. PMID 9647871. MetaNetX MNXR103566.
- 13-cis-retinal + H+ + NADPH + O2 => 4-OH-13-cis-retinal + H2O + NADP+ in the endoplasmic reticulum. MAR06678 (EC 1.14.-.-), encoded by CYP26A1. PMID 9647871. MetaNetX MNXR103566.
- A2PE-H2 + FAD <=> A2PE + FADH2 in the cytosol. MAR06692, no gene assigned.
- A2PE + H2O <=> H+ + N-retinylidene-N-retinylethanolamine + phosphatidate-LD-PE pool in the cytosol. MAR06693, no gene assigned.
- beta-carotene + O2 => 2 retinal in the cytosol. MAR08697 (EC 3.1.6.14), encoded by BCO1. KEGG R00032; MetaNetX MNXR96222.
- 13-cis-retinal + H2O + NADP+ => 13-cis-retinoate + 2 H+ + NADPH in the cytosol. MAR08699, no gene assigned. MetaNetX MNXR103415. Closed in the default model.
- 9-cis-retinal => retinal in the cytosol. MAR08702, no gene assigned. MetaNetX MNXR103423. Closed in the default model.

Genes: RDH11, DHRS9, RDH8, RDH10, RDH12, DHRS3, HSD17B6, RDH5, ADHFE1, SDR16C5, ADH6, ADH1A, ADH7, ADH1B, ADH5, ADH4, ADH1C, CYP26A1, PNPLA4, LIPE, PNPLA3, LIPG, AADAC, DAGLA, RBP4, CES5A, DAGLB, LIPC, CEL, CES3, CES2, PNLIP, PNPLA2, LIPF, PNLIPRP1, CES1, PNLIPRP3, PNLIPRP2, RPE65, RDH16, RLBP1, DHRS4, DHRS4L2, RBP3, CYP26B1, RBP2, RBP1, ALDH1A2, ALDH1A1, CYP1A2, CYP3A43, CYP2D6, CYP3A5, CYP2C18, CYP2E1, CYP2J2, CYP19A1, CYP1B1, CYP2C9, CYP2C8, CYP1A1, CYP4B1, CYP2U1, CYP3A4, CYP3A7, CYP2C19, CYP2S1, CYP4F11, CYP4Z1, CYP4F12, CYP4X1, CYP4F8, CYP2B6, CYP2F1, CYP2A13, CYP2A7, CYP2A6, GSTM1, UGT2B10, UGT2A3, UGT2B28, UGT3A1, UGT2B4, UGT1A6, UGT3A2, UGT2B7, UGT2A1, UGT2B15, UGT2B17, UGT2B11, UGT1A5, UGT1A9, UGT1A1, UGT1A8, UGT1A10, UGT1A3, UGT1A7, UGT1A4, BCO1

Subsystem: Retinol metabolism